MetaCyc:vitamin E biosynthesis (tocopherols) in an organism or community that the file does not name
Subsystem of Model Exported from COBRA Toolbox (emilpaulitz/PCM), a genome-scale metabolic model of an organism or community that the file does not name. It holds 4 reactions and 6 genes.

- S-Adenosylmethionine + gamma-Tocopherol => Adenosylhomocysteine + H+, proton + alpha-Tocopherol in the chloroplast. S-adenosyl-L-methionine:gamma-tocopherol 5-O-methyltransferase (EC 2.1.1.95), encoded by EZV62_024621 or EZV62_024622. Imported from aragem model, gpr from Uniprot
- S-Adenosylmethionine + 2-Methyl-6-phytylquinol <=> Adenosylhomocysteine + H+, proton + 2,3-Dimethyl-5-phytylquinol in the chloroplast. S-adenosyl-L-methionine:2-methyl-6-phytyl-1,4-benzoquinol C3-methyltransferase (EC 2.1.1.295), encoded by EZV62_000722 or EZV62_010722 or lcl_VAHF01000004.1_prot_TXG63728.1_1304.
- S-Adenosylmethionine + delta-Tocopherol => Adenosylhomocysteine + H+, proton + beta-Tocopherol in the chloroplast. S-adenosyl-L-methionine:delta-tocopherol 5-O-methyltransferase (EC 2.1.1.95), encoded by EZV62_024621 or EZV62_024622. Imported from aragem model, gpr from Uniprot
- O2, oxygen + 3-(4-Hydroxyphenyl)pyruvate => CO2, carbon dioxide + Homogentisate in the chloroplast. 4-hydroxyphenylpyruvate:oxygen oxidoreductase (hydroxylating,decarboxylating); 1.13.11.27, encoded by AT1G06570.

Genes: EZV62_024621, EZV62_024622, EZV62_000722, EZV62_010722, lcl_VAHF01000004.1_prot_TXG63728.1_1304, AT1G06570